A KEGG organism pathway
Organism: Flavobacterium acetivorans (Prokaryotes > Bacteria > Bacteroidota > Flavobacterium)
Genes are placed on KEGG's reference pathway by orthology. The organism may not use every step.
Only part of this genome's gene assignments is listed here. (part 3 of 4)

Further reactions
2,5-Diamino-6-(5-phospho-D-ribosylamino)pyrimidin-4(3H)-one <=> 5-Amino-6-(5'-phosphoribosylamino)uracil. 2,5-Diamino-6-(5-phospho-D-ribosylamino)pyrimidin-4(3H)-one + H2O <=> 5-Amino-6-(5'-phosphoribosylamino)uracil + Ammonia (R03459, EC 3.5.4.26). Catalysed by diaminohydroxyphosphoribosylaminopyrimidine deaminase / 5-amino-6-(5-phosphoribosylamino)uracil reductase: ribD (LNP19_15370).
5-Amino-6-(5'-phosphoribosylamino)uracil <=> 5-Amino-6-(5'-phospho-D-ribitylamino)uracil. 5-Amino-6-(5'-phospho-D-ribitylamino)uracil + NADP+ <=> 5-Amino-6-(5'-phosphoribosylamino)uracil + NADPH + H+ (R03458, EC 1.1.1.193). Catalysed by diaminohydroxyphosphoribosylaminopyrimidine deaminase / 5-amino-6-(5-phosphoribosylamino)uracil reductase: ribD.
D-Ribulose 5-phosphate <=> L-3,4-Dihydroxybutan-2-one 4-phosphate. D-Ribulose 5-phosphate <=> L-3,4-Dihydroxybutan-2-one 4-phosphate + Formate (R07281, EC 4.1.99.12). Catalysed by 3,4-dihydroxy 2-butanone 4-phosphate synthase / GTP cyclohydrolase II: ribB.
5-Amino-6-(1-D-ribitylamino)uracil + L-3,4-Dihydroxybutan-2-one 4-phosphate <=> 6,7-Dimethyl-8-(D-ribityl)lumazine. 5-Amino-6-(1-D-ribitylamino)uracil + L-3,4-Dihydroxybutan-2-one 4-phosphate <=> 6,7-Dimethyl-8-(D-ribityl)lumazine + 2 H2O + Orthophosphate (R04457, EC 2.5.1.78). Catalysed by 6,7-dimethyl-8-ribityllumazine synthase: ribH (LNP19_00860).
Thiamin monophosphate <=> Thiamin diphosphate. ATP + Thiamin monophosphate <=> ADP + Thiamin diphosphate (R00617, EC 2.7.4.16). Catalysed by thiamine-monophosphate kinase: thiL (LNP19_03415).
1,4-Dihydroxy-2-naphthoate + all-trans-Polyprenyl diphosphate <=> Demethylmenaquinol. all-trans-Polyprenyl diphosphate + 1,4-Dihydroxy-2-naphthoate <=> Demethylmenaquinol + Diphosphate + CO2 (R10757, EC 2.5.1.74). Catalysed by 1,4-dihydroxy-2-naphthoate polyprenyltransferase: menA (LNP19_10955).
Demethylmenaquinol <=> Menaquinol. Demethylmenaquinol + S-Adenosyl-L-methionine <=> Menaquinol + S-Adenosyl-L-homocysteine (R09736, EC 2.1.1.163). Catalysed by demethylmenaquinone methyltransferase / 2-methoxy-6-polyprenyl-1,4-benzoquinol methylase: ubiE (LNP19_02645).
2-Methoxy-6-all-trans-polyprenyl-1,4-benzoquinol <=> 5-Methoxy-2-methyl-3-(all-trans-polyprenyl)benzene-1,4-diol. S-Adenosyl-L-methionine + 2-Methoxy-6-all-trans-polyprenyl-1,4-benzoquinol <=> S-Adenosyl-L-homocysteine + 5-Methoxy-2-methyl-3-(all-trans-polyprenyl)benzene-1,4-diol (R09737, EC 2.1.1.201). Catalysed by demethylmenaquinone methyltransferase / 2-methoxy-6-polyprenyl-1,4-benzoquinol methylase: ubiE.
N-Succinyl-2-L-amino-6-oxoheptanedioate <=> N-Succinyl-LL-2,6-diaminoheptanedioate. N-Succinyl-LL-2,6-diaminoheptanedioate + 2-Oxoglutarate <=> N-Succinyl-2-L-amino-6-oxoheptanedioate + L-Glutamate (R04475, EC 2.6.1.17). Catalysed by acetylornithine/N-succinyldiaminopimelate aminotransferase: LNP19_08675.
Adenosyl cobinamide <=> Adenosyl cobinamide phosphate. Adenosyl cobinamide + ATP <=> Adenosyl cobinamide phosphate + ADP (R05221, EC 2.7.1.156). Catalysed by adenosylcobinamide kinase / adenosylcobinamide-phosphate guanylyltransferase: cobU (LNP19_00380).
Adenosyl cobinamide <=> Adenosyl cobinamide phosphate. Adenosyl cobinamide + GTP <=> Adenosyl cobinamide phosphate + GDP (R06558, EC 2.7.1.156). Catalysed by adenosylcobinamide kinase / adenosylcobinamide-phosphate guanylyltransferase: cobU.
Adenosyl cobinamide phosphate <=> Adenosine-GDP-cobinamide. Adenosyl cobinamide phosphate + GTP <=> Adenosine-GDP-cobinamide + Diphosphate (R05222, EC 2.7.7.62). Catalysed by adenosylcobinamide kinase / adenosylcobinamide-phosphate guanylyltransferase: cobU.
Dimethylbenzimidazole <=> N1-(5-Phospho-alpha-D-ribosyl)-5,6-dimethylbenzimidazole. Nicotinate D-ribonucleotide + Dimethylbenzimidazole <=> Nicotinate + N1-(5-Phospho-alpha-D-ribosyl)-5,6-dimethylbenzimidazole + H+ (R04148, EC 2.4.2.21). Catalysed by nicotinate-nucleotide--dimethylbenzimidazole phosphoribosyltransferase: cobT (LNP19_00375).
N1-(5-Phospho-alpha-D-ribosyl)-5,6-dimethylbenzimidazole <=> alpha-Ribazole. N1-(5-Phospho-alpha-D-ribosyl)-5,6-dimethylbenzimidazole + H2O <=> alpha-Ribazole + Orthophosphate (R04594, EC 3.1.3.73). Catalysed by alpha-ribazole phosphatase: cobC (LNP19_00365).
(GlcA)2 (GlcNAc)2 (S)2 <=> (GlcA)2 (GlcNAc)1 (S)2. G13038 + H2O <=> G13039 + N-Acetyl-D-glucosamine (R07816, EC 3.2.1.50). Catalysed by alpha-N-acetylglucosaminidase: LNP19_07595.
3,4-Dihydroxy-L-phenylalanine <=> 4,5-seco-Dopa. 3,4-Dihydroxy-L-phenylalanine + Oxygen <=> 4,5-seco-Dopa (R08836, EC 1.13.11.-). Catalysed by 4,5-DOPA dioxygenase extradiol: ygiD (LNP19_13065).
Coproporphyrin III <=> Fe-coproporphyrin III. Fe-coproporphyrin III + 2 H+ <=> Coproporphyrin III + Fe2+ (R11329, EC 4.99.1.9). Catalysed by protoporphyrin/coproporphyrin ferrochelatase: hemH.
3-Hydroxy-L-kynurenine <=> 3-Hydroxyanthranilate. 3-Hydroxy-L-kynurenine + H2O <=> 3-Hydroxyanthranilate + L-Alanine (R02668, EC 3.7.1.3). Catalysed by kynureninase: kynU (LNP19_02380).
4-Methyl-2-oxopentanoate + Thiamin diphosphate <=> 3-Methyl-1-hydroxybutyl-ThPP + CO2 (R07601, EC 1.2.4.4). Catalysed by 2-oxoisovalerate dehydrogenase E1 component: LNP19_12370.
3-Methyl-1-hydroxybutyl-ThPP + Enzyme N6-(lipoyl)lysine <=> [Dihydrolipoyllysine-residue (2-methylpropanoyl)transferase] S-(3-methylbutanoyl)dihydrolipoyllysine + Thiamin diphosphate (R07602, EC 1.2.4.4). Catalysed by 2-oxoisovalerate dehydrogenase E1 component: LNP19_12370.
Benzoate <=> (1R,6S)-1,6-Dihydroxycyclohexa-2,4-diene-1-carboxylate. Benzoate + NADH + H+ + Oxygen <=> (1R,6S)-1,6-Dihydroxycyclohexa-2,4-diene-1-carboxylate + NAD+ (R05621, EC 1.14.12.10). Catalysed by benzoate/toluate 1,2-dioxygenase subunit beta: benB (LNP19_12830).
Toluate <=> cis-1,2-Dihydroxy-4-methylcyclohexa-3,5-diene-1-carboxylate. Toluate + Oxygen + NADH + H+ <=> cis-1,2-Dihydroxy-4-methylcyclohexa-3,5-diene-1-carboxylate + NAD+ (R05290, EC 1.14.12.-). Catalysed by benzoate/toluate 1,2-dioxygenase subunit beta: benB.
o-Toluate <=> 1,2-Dihydroxy-6-methylcyclohexa-3,5-dienecarboxylate. o-Toluate + Oxygen + NADH + H+ <=> 1,2-Dihydroxy-6-methylcyclohexa-3,5-dienecarboxylate + NAD+ (R05428, EC 1.14.12.-). Catalysed by benzoate/toluate 1,2-dioxygenase subunit beta: benB.
m-Methylbenzoate <=> 1,6-Dihydroxy-5-methylcyclohexa-2,4-dienecarboxylate. m-Methylbenzoate + NADH + Oxygen + H+ <=> 1,6-Dihydroxy-5-methylcyclohexa-2,4-dienecarboxylate + NAD+ (R05665, EC 1.14.12.-). Catalysed by benzoate/toluate 1,2-dioxygenase subunit beta: benB.
N-(L-Arginino)succinate <=> L-Arginine + Fumarate. N-(L-Arginino)succinate <=> Fumarate + L-Arginine (R01086, EC 4.3.2.1). Catalysed by argininosuccinate lyase: argH (LNP19_13620).
Anthraniloyl-CoA <=> 2-Methylquinolin-4-ol. Anthraniloyl-CoA + 2 Malonyl-CoA <=> 2-Methylquinolin-4-ol + 3 CO2 + 3 CoA (R12049, EC 2.3.1.-). Catalysed by acyl carrier protein: LNP19_12290.
Indoleglycerol phosphate <=> Indole. Indoleglycerol phosphate <=> Indole + D-Glyceraldehyde 3-phosphate (R02340, EC 4.2.1.20). Catalysed by tryptophan synthase alpha chain: trpA (LNP19_08855).
3-Methyl-2-oxobutanoic acid <=> 2-Dehydropantoate. 5,10-Methylenetetrahydrofolate + 3-Methyl-2-oxobutanoic acid + H2O <=> Tetrahydrofolate + 2-Dehydropantoate (R01226, EC 2.1.2.11). Catalysed by 3-methyl-2-oxobutanoate hydroxymethyltransferase: panB (LNP19_14045).
Pantetheine 4'-phosphate <=> Dephospho-CoA. ATP + Pantetheine 4'-phosphate <=> Diphosphate + Dephospho-CoA (R03035, EC 2.7.7.3). Catalysed by pantetheine-phosphate adenylyltransferase: coaD (LNP19_08755).
Nitrite <=> Nitric oxide. Nitric oxide + H2O + Ferricytochrome c <=> Nitrite + Ferrocytochrome c + H+ (R00783, EC 1.7.2.1). Catalysed by nitrite reductase (NO-forming): nirK (LNP19_09985).
Nitrite <=> Nitric oxide. Nitric oxide + H2O + Oxidized azurin <=> Nitrite + Reduced azurin + H+ (R00785, EC 1.7.2.1). Catalysed by nitrite reductase (NO-forming): nirK.
2-Dehydro-3-deoxy-D-arabino-heptonate 7-phosphate <=> 3-Dehydroquinate. 2-Dehydro-3-deoxy-D-arabino-heptonate 7-phosphate <=> 3-Dehydroquinate + Orthophosphate (R03083, EC 4.2.3.4). Catalysed by 3-dehydroquinate synthase: aroB (LNP19_12975).
3-Dehydroquinate <=> 3-Dehydroshikimate. 3-Dehydroquinate <=> 3-Dehydroshikimate + H2O (R03084, EC 4.2.1.10). Catalysed by 3-dehydroquinate dehydratase II: aroQ (LNP19_00670).
Shikimate 3-phosphate <=> 5-O-(1-Carboxyvinyl)-3-phosphoshikimate. Phosphoenolpyruvate + Shikimate 3-phosphate <=> Orthophosphate + 5-O-(1-Carboxyvinyl)-3-phosphoshikimate (R03460, EC 2.5.1.19). Catalysed by 3-phosphoshikimate 1-carboxyvinyltransferase: aroA (LNP19_02395).
5-O-(1-Carboxyvinyl)-3-phosphoshikimate <=> Chorismate. 5-O-(1-Carboxyvinyl)-3-phosphoshikimate <=> Chorismate + Orthophosphate (R01714, EC 4.2.3.5). Catalysed by chorismate synthase: aroC (LNP19_10210).
Acetyl phosphate <=> Acetyl-CoA. Acetyl-CoA + Orthophosphate <=> CoA + Acetyl phosphate (R00230, EC 2.3.1.8). Catalysed by phosphate acetyltransferase: pta (LNP19_14000).
Acetate <=> Acetyl-CoA. ATP + Acetate + CoA <=> AMP + Diphosphate + Acetyl-CoA (R00235, EC 6.2.1.1). Catalysed by acetyl-CoA synthetase: acs (LNP19_12320).
5,10-Methylenetetrahydrofolate <=> 5-Methyltetrahydrofolate. 5-Methyltetrahydrofolate + NAD+ <=> 5,10-Methylenetetrahydrofolate + NADH + H+ (R07168, EC 1.5.1.54). Catalysed by methylenetetrahydrofolate reductase (NADH): metF (LNP19_02475).
2-Oxo-3-hydroxy-4-phosphobutanoate <=> O-Phospho-4-hydroxy-L-threonine. O-Phospho-4-hydroxy-L-threonine + 2-Oxoglutarate <=> 2-Oxo-3-hydroxy-4-phosphobutanoate + L-Glutamate (R05085, EC 2.6.1.52). Catalysed by phosphoserine aminotransferase: serC.
Pyridoxine phosphate <=> Pyridoxal phosphate. Pyridoxine phosphate + Oxygen <=> Hydrogen peroxide + Pyridoxal phosphate (R00278, EC 1.4.3.5). Catalysed by pyridoxamine 5'-phosphate oxidase: pdxH (LNP19_11725).
IMP <=> Inosine. IMP + H2O <=> Inosine + Orthophosphate (R01126, EC 3.1.3.5). Catalysed by 5'/3'-nucleotidase: surE.
AMP <=> Adenosine. AMP + H2O <=> Adenosine + Orthophosphate (R00183, EC 3.1.3.5). Catalysed by 5'/3'-nucleotidase: surE.
Inosine <=> Hypoxanthine. Inosine + Orthophosphate <=> Hypoxanthine + alpha-D-Ribose 1-phosphate (R01863, EC 2.4.2.1). Catalysed by purine-nucleoside phosphorylase: LNP19_00940.
Thiamin monophosphate <=> Thiamine. Thiamin monophosphate + H2O <=> Thiamine + Orthophosphate (R02135, EC 3.1.3.100). Catalysed by ribosome biogenesis GTPase / thiamine phosphate phosphatase: rsgA (LNP19_02430).
L-Glutamine <=> Carbamoyl phosphate. 2 ATP + L-Glutamine + HCO3- + H2O <=> 2 ADP + Orthophosphate + L-Glutamate + Carbamoyl phosphate (R00575, EC 6.3.5.5). Catalysed by carbamoyl-phosphate synthase large subunit: carB (LNP19_00540); carbamoyl-phosphate synthase small subunit: carA (LNP19_01785).
Orotate + 5-Phospho-alpha-D-ribose 1-diphosphate <=> Orotidine 5'-phosphate. Orotidine 5'-phosphate + Diphosphate <=> Orotate + 5-Phospho-alpha-D-ribose 1-diphosphate (R01870, EC 2.4.2.10). Catalysed by orotate phosphoribosyltransferase: pyrE (LNP19_08730).
Orotidine 5'-phosphate <=> UMP. Orotidine 5'-phosphate <=> UMP + CO2 (R00965, EC 4.1.1.23). Catalysed by orotidine-5'-phosphate decarboxylase: pyrF (LNP19_15070).
L-Histidine <=> Urocanate. L-Histidine <=> Urocanate + Ammonia (R01168, EC 4.3.1.3). Catalysed by histidine ammonia-lyase: hutH (LNP19_09745).
4-Imidazolone-5-propanoate <=> N-Formimino-L-glutamate. 4-Imidazolone-5-propanoate + H2O <=> N-Formimino-L-glutamate (R02288, EC 3.5.2.7). Catalysed by imidazolonepropionase: hutI (LNP19_10245).
5-Hydroxyisourate <=> 5-Hydroxy-2-oxo-4-ureido-2,5-dihydro-1H-imidazole-5-carboxylate. 5-Hydroxyisourate + H2O <=> 5-Hydroxy-2-oxo-4-ureido-2,5-dihydro-1H-imidazole-5-carboxylate (R06601, EC 3.5.2.17). Catalysed by 5-hydroxyisourate hydrolase: uraH (LNP19_08985).
ADP-glucose <=> Amylose. ADP-glucose + Amylose <=> ADP + Amylose (R02421, EC 2.4.1.21). Catalysed by starch synthase: LNP19_13170.
Amylose <=> Starch (R02110, EC 2.4.1.18). Catalysed by 1,4-alpha-glucan branching enzyme: glgB (LNP19_13160).
L-Threonine <=> 2-Oxobutanoate. L-Threonine <=> 2-Oxobutanoate + Ammonia (R00996, EC 4.3.1.19). Catalysed by threonine dehydratase: ilvA (LNP19_07230).
(Gal)1 (GlcNAc)2 (S)1 <=> (Gal)1 (GlcNAc)1 (S)1. G13074 + H2O <=> G01391 + N-Acetyl-D-glucosamine (R07809, EC 3.2.1.52). Catalysed by hexosaminidase: LNP19_12430.
(Gal)1 (GlcNAc)2 (S)2 <=> (Gal)1 (GlcNAc)1 (S)1. G13073 + H2O <=> G01391 + N-Acetyl-D-glucosamine 6-sulfate (R07810, EC 3.2.1.52). Catalysed by hexosaminidase: LNP19_12430.
dUTP <=> dUMP. dUTP + H2O <=> dUMP + Diphosphate (R02100, EC 3.6.1.23). Catalysed by dUTP diphosphatase: dut (LNP19_03990).
1-(2-Carboxyphenylamino)-1-deoxy-D-ribulose 5-phosphate <=> Indoleglycerol phosphate. 1-(2-Carboxyphenylamino)-1-deoxy-D-ribulose 5-phosphate <=> Indoleglycerol phosphate + CO2 + H2O (R03508, EC 4.1.1.48). Catalysed by indole-3-glycerol phosphate synthase: trpC (LNP19_08875).
Indoleglycerol phosphate <=> L-Tryptophan. L-Serine + Indoleglycerol phosphate <=> L-Tryptophan + D-Glyceraldehyde 3-phosphate + H2O (R02722, EC 4.2.1.20). Catalysed by tryptophan synthase alpha chain: trpA.
(2R)-3-Sulfolactate <=> 3-Sulfopyruvate. (2R)-3-Sulfolactate + NAD+ <=> 3-Sulfopyruvate + NADH + H+ (R07136, EC 1.1.1.37). Catalysed by malate dehydrogenase: mdh.
L-Tyrosine <=> 3-(4-Hydroxyphenyl)pyruvate. L-Tyrosine + 2-Oxoglutarate <=> 3-(4-Hydroxyphenyl)pyruvate + L-Glutamate (R00734, EC 2.6.1.9). Catalysed by histidinol-phosphate aminotransferase: hisC.
4-Fumarylacetoacetate <=> Acetoacetate + Fumarate. Acetoacetate + Fumarate <=> 4-Fumarylacetoacetate + H2O (R01364, EC 3.7.1.2). Catalysed by fumarylacetoacetase: fahA (LNP19_10270).
(R)-Pantoate + beta-Alanine <=> Pantothenate. ATP + (R)-Pantoate + beta-Alanine <=> AMP + Diphosphate + Pantothenate (R02473, EC 6.3.2.1). Catalysed by pantoate--beta-alanine ligase: panC (LNP19_04820).
O-Phospho-L-homoserine <=> L-Threonine. O-Phospho-L-homoserine + H2O <=> L-Threonine + Orthophosphate (R01466, EC 4.2.3.1). Catalysed by threonine synthase: thrC (LNP19_09730).
Dephospho-CoA <=> CoA. ATP + Dephospho-CoA <=> ADP + CoA (R00130, EC 2.7.1.24). Catalysed by dephospho-CoA kinase: coaE (LNP19_13750).
L-Serine <=> Pyruvate. L-Serine <=> Pyruvate + Ammonia (R00220, EC 4.3.1.19). Catalysed by threonine dehydratase: ilvA.
8-Amino-7-(carboxyamino)nonanoate <=> Dethiobiotin. 8-Amino-7-(carboxyamino)nonanoate + ATP <=> Dethiobiotin + ADP + Orthophosphate (R12934, EC 6.3.3.3). Catalysed by dethiobiotin synthetase: bioD.
N6-(1,2-Dicarboxyethyl)-AMP <=> AMP. N6-(1,2-Dicarboxyethyl)-AMP <=> Fumarate + AMP (R01083, EC 4.3.2.2). Catalysed by adenylosuccinate lyase: purB.
L-Glutamate <=> L-Glutamyl 5-phosphate. ATP + L-Glutamate <=> ADP + L-Glutamyl 5-phosphate (R00239, EC 2.7.2.11). Catalysed by glutamate 5-kinase: proB (LNP19_13600).
Sulfate <=> Adenylyl sulfate. ATP + Sulfate <=> Diphosphate + Adenylyl sulfate (R00529, EC 2.7.7.4). Catalysed by sulfate adenylyltransferase subunit 1: LNP19_02515.
Adenylyl sulfate <=> 3'-Phosphoadenylyl sulfate. ATP + Adenylyl sulfate <=> ADP + 3'-Phosphoadenylyl sulfate (R00509, EC 2.7.1.25). Catalysed by adenylylsulfate kinase: cysC (LNP19_09820).
3'-Phosphoadenylyl sulfate <=> Sulfite. Thioredoxin + 3'-Phosphoadenylyl sulfate <=> Thioredoxin disulfide + Sulfite + Adenosine 3',5'-bisphosphate (R02021, EC 1.8.4.8). Catalysed by phosphoadenosine phosphosulfate reductase: LNP19_02525.
Sulfite <=> Hydrogen sulfide. Hydrogen sulfide + 3 NADP+ + 3 H2O <=> Sulfite + 3 NADPH + 3 H+ (R00858, EC 1.8.1.2). Catalysed by sulfite reductase (NADPH) flavoprotein alpha-component: LNP19_10335.
UDP-alpha-D-galactose <=> UDP-glucose. UDP-glucose <=> UDP-alpha-D-galactose (R00291, EC 5.1.3.2). Catalysed by UDP-glucose 4-epimerase: galE (LNP19_06590), galE (LNP19_09485).
1,6-Anhydro-N-acetyl-beta-muramate <=> N-Acetylmuramic acid 6-phosphate. ATP + 1,6-Anhydro-N-acetyl-beta-muramate + H2O <=> ADP + N-Acetylmuramic acid 6-phosphate (R12755, EC 2.7.1.170). Catalysed by anhydro-N-acetylmuramic acid kinase: LNP19_10125.
Phenylpyruvate <=> L-Phenylalanine. L-Phenylalanine + 2-Oxoglutarate <=> Phenylpyruvate + L-Glutamate (R00694, EC 2.6.1.9). Catalysed by histidinol-phosphate aminotransferase: hisC.
Phosphatidate <=> CDP-diacylglycerol. CTP + Phosphatidate <=> Diphosphate + CDP-diacylglycerol (R01799, EC 2.7.7.41). Catalysed by phosphatidate cytidylyltransferase: LNP19_08700.
L-Glutamate 5-semialdehyde <=> L-Glutamate. L-Glutamate 5-semialdehyde + NADP+ + H2O <=> L-Glutamate + NADPH + H+ (R13148, EC 1.2.1.88). Catalysed by 1-pyrroline-5-carboxylate dehydrogenase: pruA (LNP19_06665).
Hexadecanoic acid <=> Palmitoyl-CoA. ATP + Hexadecanoic acid + CoA <=> AMP + Palmitoyl-CoA + Diphosphate (R01280, EC 6.2.1.3). Catalysed by long-chain-fatty-acid---CoA ligase: LNP19_09205.
Ubiquinone + NADH + H+ => Ubiquinol + NAD+. Ubiquinone + NADH + H+ + 4 H+ <=> Ubiquinol + NAD+ + 4 H+ (R11945, EC 7.1.1.2). Catalysed by NADH-quinone oxidoreductase subunit F: nuoF (LNP19_04995); NADH-quinone oxidoreductase subunit H: nuoH (LNP19_04985); NADH-quinone oxidoreductase subunit K: nuoK (LNP19_04970); NADH-quinone oxidoreductase subunit L: nuoL (LNP19_04965); NADH-quinone oxidoreductase subunit N: LNP19_04955.
2-Oxoadipate <=> Glutaryl-CoA. 2-Oxoadipate + CoA + NAD+ <=> Glutaryl-CoA + CO2 + NADH + H+ (R01933, EC 1.2.1.-). Catalysed by dihydrolipoyl dehydrogenase: lpdA.
Malonyl-[acyl-carrier protein] + Hexadecanoyl-[acp] <=> 3-Oxostearoyl-[acp]. Hexadecanoyl-[acp] + Malonyl-[acyl-carrier protein] <=> 3-Oxostearoyl-[acp] + Acyl-carrier protein + CO2 (R07762, EC 2.3.1.179). Catalysed by 3-oxoacyl-[acyl-carrier-protein] synthase II: fabF.
3-Oxostearoyl-[acp] <=> (3R)-3-Hydroxyoctadecanoyl-[acyl-carrier protein]. 3-Oxostearoyl-[acp] + NADPH + H+ <=> (3R)-3-Hydroxyoctadecanoyl-[acyl-carrier protein] + NADP+ (R07763, EC 1.1.1.100). Catalysed by 3-oxoacyl-[acyl-carrier protein] reductase: fabG.
Hexadecanoyl-[acp] <=> Hexadecenoyl-[acyl-carrier protein]. Hexadecanoyl-[acp] + 2 Reduced ferredoxin + Oxygen + 2 H+ <=> Hexadecenoyl-[acyl-carrier protein] + 2 Oxidized ferredoxin + 2 H2O (R08161, EC 1.14.19.2). Catalysed by acyl-[acyl-carrier protein] desaturase: LNP19_04415.
Acetoacetyl-CoA <=> Acetoacetate. Succinyl-CoA + Acetoacetate <=> Succinate + Acetoacetyl-CoA (R00410, EC 2.8.3.5). Catalysed by 3-oxoacid CoA-transferase: LNP19_12810; 3-oxoacid CoA-transferase subunit A: LNP19_04535.
Crotonoyl-CoA <=> Butanoyl-CoA. Butanoyl-CoA + NAD+ <=> Crotonoyl-CoA + NADH + H+ (R01171, EC 1.3.1.44). Catalysed by enoyl-[acyl-carrier protein] reductase / trans-2-enoyl-CoA reductase (NAD+): LNP19_13760.
Propanoyl-CoA <=> Propanoyl phosphate. Propanoyl-CoA + Orthophosphate <=> Propanoyl phosphate + CoA (R00921, EC 2.3.1.8). Catalysed by phosphate acetyltransferase: pta.
L-Glutamate <=> L-Glutamine. L-Glutamine + H2O <=> L-Glutamate + Ammonia (R00256, EC 6.3.5.5). Catalysed by carbamoyl-phosphate synthase large subunit: carB; carbamoyl-phosphate synthase small subunit: carA.
2-Oxoglutaramate <=> 2-Oxoglutarate. 2-Oxoglutaramate + H2O <=> 2-Oxoglutarate + Ammonia (R00269, EC 3.5.1.3). Catalysed by omega-amidase: LNP19_03325.
L-Glutamate <=> D-Glutamate (R00260, EC 5.1.1.3). Catalysed by glutamate racemase: murI (LNP19_06370).
2-Oxoglutarate <=> L-Glutamate. 2 L-Glutamate + NADP+ <=> L-Glutamine + 2-Oxoglutarate + NADPH + H+ (R00114, EC 1.4.1.13). Catalysed by glutamate synthase (NADPH) large chain: gltB.
L-Glutamate <=> (S)-1-Pyrroline-5-carboxylate. (S)-1-Pyrroline-5-carboxylate + NAD+ + 2 H2O <=> L-Glutamate + NADH + H+ (R00707, EC 1.2.1.88). Catalysed by 1-pyrroline-5-carboxylate dehydrogenase: pruA.
L-erythro-4-Hydroxyglutamate <=> L-1-Pyrroline-3-hydroxy-5-carboxylate. L-1-Pyrroline-3-hydroxy-5-carboxylate + NAD+ + 2 H2O <=> L-erythro-4-Hydroxyglutamate + NADH + H+ (R04444, EC 1.2.1.88). Catalysed by 1-pyrroline-5-carboxylate dehydrogenase: pruA.
L-erythro-4-Hydroxyglutamate <=> L-1-Pyrroline-3-hydroxy-5-carboxylate. L-1-Pyrroline-3-hydroxy-5-carboxylate + NADP+ + 2 H2O <=> L-erythro-4-Hydroxyglutamate + NADPH + H+ (R04445, EC 1.2.1.88). Catalysed by 1-pyrroline-5-carboxylate dehydrogenase: pruA.
L-erythro-4-Hydroxyglutamate <=> L-4-Hydroxyglutamate semialdehyde. L-erythro-4-Hydroxyglutamate + NADH + H+ <=> L-4-Hydroxyglutamate semialdehyde + NAD+ + H2O (R05051, EC 1.2.1.88). Catalysed by 1-pyrroline-5-carboxylate dehydrogenase: pruA.
Acetate <=> Acetyl adenylate. ATP + Acetate <=> Diphosphate + Acetyl adenylate (R00316, EC 6.2.1.1). Catalysed by acetyl-CoA synthetase: acs.
Acetyl adenylate <=> Acetyl-CoA. Acetyl adenylate + CoA <=> AMP + Acetyl-CoA (R00236, EC 6.2.1.1). Catalysed by acetyl-CoA synthetase: acs.
Pyruvate <=> Acetyl-CoA. Pyruvate + CoA + NAD+ <=> Acetyl-CoA + CO2 + NADH + H+ (R00209, EC 1.2.1.104). Catalysed by pyruvate dehydrogenase E1 component subunit alpha: pdhA (LNP19_02210); dihydrolipoyl dehydrogenase: lpdA.
Pyruvate <=> L-Cysteine. L-Cysteine + H2O <=> Hydrogen sulfide + Pyruvate + Ammonia (R00782, EC 4.4.1.1). Catalysed by cystathionine gamma-lyase: LNP19_03620.
L-Cystine <=> Thiocysteine. L-Cystine + H2O <=> Pyruvate + Ammonia + Thiocysteine (R02408, EC 4.4.1.1). Catalysed by cystathionine gamma-lyase: LNP19_03620.
Phosphoenolpyruvate <=> Pyruvate. Nucleoside triphosphate + Pyruvate <=> NDP + Phosphoenolpyruvate (R02320, EC 2.7.1.40). Catalysed by pyruvate kinase: pyk.
Oxaloacetate <=> L-Aspartate. L-Aspartate + H2O + Oxygen <=> Oxaloacetate + Ammonia + Hydrogen peroxide (R00357, EC 1.4.3.16). Catalysed by L-aspartate oxidase: nadB.
2-Oxoglutarate <=> Succinyl-CoA. 2-Oxoglutarate + CoA + NAD+ <=> Succinyl-CoA + CO2 + NADH + H+ (R08549, EC 1.2.1.105). Catalysed by dihydrolipoyl dehydrogenase: lpdA.
L-Phenylalanine <=> 2-Phenylacetamide. L-Phenylalanine + Oxygen <=> 2-Phenylacetamide + CO2 (R00698, EC 1.11.1.21). Catalysed by catalase-peroxidase: katG (LNP19_08095).
Mandelonitrile <=> Prunasin. Prunasin + H2O <=> Mandelonitrile + D-Glucose (R02558, EC 3.2.1.21). Catalysed by beta-glucosidase: bglX (LNP19_14670).
Prunasin <=> Amygdalin. Prunasin + D-Glucose <=> Amygdalin + H2O (R02985, EC 3.2.1.21). Catalysed by beta-glucosidase: bglX.
Quercetin <=> Isoquercitrin. Isoquercitrin + H2O <=> Quercetin + beta-D-Glucose (R13065, EC 3.2.1.21). Catalysed by beta-glucosidase: bglX.
4-Coumaryl alcohol <=> p-Hydroxyphenyl lignin (R04007, EC 1.11.1.21). Catalysed by catalase-peroxidase: katG.
Coniferyl alcohol <=> Guaiacyl lignin (R02596, EC 1.11.1.21). Catalysed by catalase-peroxidase: katG.
Sinapyl alcohol <=> Syringyl lignin (R03919, EC 1.11.1.21). Catalysed by catalase-peroxidase: katG.
Itaconate <=> Itaconyl-CoA. ATP + Itaconate + CoA <=> ADP + Orthophosphate + Itaconyl-CoA (R02404, EC 6.2.1.5). Catalysed by succinyl-CoA synthetase alpha subunit: sucD; succinyl-CoA synthetase beta subunit: sucC.
Glycerone phosphate <=> Methylglyoxal. Glycerone phosphate <=> Methylglyoxal + Orthophosphate (R01016, EC 4.2.3.3). Catalysed by methylglyoxal synthase: LNP19_14215.
GDP <=> GTP. GTP + Pyruvate <=> GDP + Phosphoenolpyruvate (R00430, EC 2.7.1.40). Catalysed by pyruvate kinase: pyk.
Guanine <=> GMP. GMP + Diphosphate <=> Guanine + 5-Phospho-alpha-D-ribose 1-diphosphate (R01229, EC 2.4.2.8). Catalysed by hypoxanthine phosphoribosyltransferase: hpt (LNP19_02030).
Xanthine <=> Xanthosine 5'-phosphate. Xanthosine 5'-phosphate + Diphosphate <=> Xanthine + 5-Phospho-alpha-D-ribose 1-diphosphate (R02142, EC 2.4.2.8). Catalysed by hypoxanthine phosphoribosyltransferase: hpt.
Xanthosine 5'-phosphate <=> Xanthosine. Xanthosine 5'-phosphate + H2O <=> Xanthosine + Orthophosphate (R02719, EC 3.1.3.5). Catalysed by 5'/3'-nucleotidase: surE.
Xanthosine <=> Xanthine. Xanthosine + Orthophosphate <=> Xanthine + alpha-D-Ribose 1-phosphate (R02297, EC 2.4.2.1). Catalysed by purine-nucleoside phosphorylase: LNP19_00940.
Deoxyguanosine <=> dGMP. dGMP + H2O <=> Deoxyguanosine + Orthophosphate (R01968, EC 3.1.3.5). Catalysed by 5'/3'-nucleotidase: surE.
Deoxyguanosine <=> Guanine. Deoxyguanosine + Orthophosphate <=> Guanine + 2-Deoxy-D-ribose 1-phosphate (R01969, EC 2.4.2.1). Catalysed by purine-nucleoside phosphorylase: LNP19_00940.
Tetrahydrofolate <=> 10-Formyltetrahydrofolate. 10-Formyltetrahydrofolate + H2O <=> Formate + Tetrahydrofolate (R00944, EC 3.5.1.10). Catalysed by formyltetrahydrofolate deformylase: purU (LNP19_15055).
Tetrahydrofolate <=> 10-Formyltetrahydrofolate. L-Methionyl-tRNA + 10-Formyltetrahydrofolate <=> Tetrahydrofolate + N-Formylmethionyl-tRNA (R03940, EC 2.1.2.9). Catalysed by methionyl-tRNA formyltransferase: fmt (LNP19_00710).
Adenosine <=> Adenine. Adenosine + Orthophosphate <=> Adenine + alpha-D-Ribose 1-phosphate (R01561, EC 2.4.2.1). Catalysed by purine-nucleoside phosphorylase: LNP19_00940.
dATP <=> dADP. dATP + Pyruvate <=> dADP + Phosphoenolpyruvate (R01138, EC 2.7.1.40). Catalysed by pyruvate kinase: pyk.
dAMP <=> Deoxyadenosine. dAMP + H2O <=> Deoxyadenosine + Orthophosphate (R02088, EC 3.1.3.5). Catalysed by 5'/3'-nucleotidase: surE.
Deoxyadenosine <=> Adenine. Deoxyadenosine + Orthophosphate <=> Adenine + 2-Deoxy-D-ribose 1-phosphate (R02557, EC 2.4.2.1). Catalysed by purine-nucleoside phosphorylase: LNP19_00940.
Hypoxanthine <=> Deoxyinosine. Deoxyinosine + Orthophosphate <=> Hypoxanthine + 2-Deoxy-D-ribose 1-phosphate (R02748, EC 2.4.2.1). Catalysed by purine-nucleoside phosphorylase: LNP19_00940.
IMP <=> Hypoxanthine. IMP + Diphosphate <=> Hypoxanthine + 5-Phospho-alpha-D-ribose 1-diphosphate (R01132, EC 2.4.2.8). Catalysed by hypoxanthine phosphoribosyltransferase: hpt.
Dimethylallyl diphosphate <=> tRNA containing 6-isopentenyladenosine. Dimethylallyl diphosphate + tRNA adenine <=> Diphosphate + tRNA containing 6-isopentenyladenosine (R01122, EC 2.5.1.75). Catalysed by tRNA dimethylallyltransferase: miaA (LNP19_13730).
3-Methyl-2-oxobutanoic acid <=> [Dihydrolipoyllysine-residue (2-methylpropanoyl)transferase] S-(2-methylpropanoyl)dihydrolipoyllysine. 3-Methyl-2-oxobutanoic acid + Enzyme N6-(lipoyl)lysine <=> [Dihydrolipoyllysine-residue (2-methylpropanoyl)transferase] S-(2-methylpropanoyl)dihydrolipoyllysine + CO2 (R01701, EC 1.2.4.4). Catalysed by 2-oxoisovalerate dehydrogenase E1 component: LNP19_12370.

The pathway described above: Metabolic pathways - Flavobacterium acetivorans
KEGG pathway fav01100
